Propanoate metabolism - Hymenobacter sp. DG25A
KEGG pathway hye00640
Organism: Hymenobacter sp. DG25A (Prokaryotes > Bacteria > Bacteroidota > Hymenobacter)
The steps and any description are KEGG's general ones. This genome's genes are matched to them by orthology.
Class: Metabolism > Carbohydrate metabolism

[Propanoyl-CoA metabolism, propanoyl-CoA => succinyl-CoA (module M00741, partly present)]
(1) Propanoyl-CoA => (S)-Methylmalonyl-CoA. ATP + Propanoyl-CoA + HCO3- <=> ADP + Orthophosphate + (S)-Methylmalonyl-CoA (R01859, EC 6.4.1.3). Catalysed by propionyl-CoA carboxylase beta subunit: AM218_10135.
(2) (S)-Methylmalonyl-CoA <=> (R)-Methylmalonyl-CoA. (R)-Methylmalonyl-CoA <=> (S)-Methylmalonyl-CoA (R02765, EC 5.1.99.1). Catalysed by methylmalonyl-CoA/ethylmalonyl-CoA epimerase: AM218_04380.
(3) (R)-Methylmalonyl-CoA <=> Succinyl-CoA (R00833, EC 5.4.99.2). Catalysed by methylmalonyl-CoA mutase: AM218_02255.

[Further reactions]
  Propenoyl-CoA <=> 3-Hydroxypropionyl-CoA. 3-Hydroxypropionyl-CoA <=> Propenoyl-CoA + H2O (R03045, EC 4.2.1.17). Catalysed by enoyl-CoA hydratase: AM218_07355.
  (Z)-But-2-ene-1,2,3-tricarboxylate <=> (2S,3R)-3-Hydroxybutane-1,2,3-tricarboxylate. (2S,3R)-3-Hydroxybutane-1,2,3-tricarboxylate <=> (Z)-But-2-ene-1,2,3-tricarboxylate + H2O (R04425, EC 4.2.1.99). Catalysed by aconitate hydratase A / 2-methylisocitrate dehydratase: AM218_09160.
  (2S,3R)-3-Hydroxybutane-1,2,3-tricarboxylate <=> Succinate. (2S,3R)-3-Hydroxybutane-1,2,3-tricarboxylate <=> Pyruvate + Succinate (R00409, EC 4.1.3.30). Catalysed by isocitrate/methylisocitrate lyase: AM218_02475.
  Propanoyl-CoA <=> Propionyladenylate. Propionyladenylate + CoA <=> AMP + Propanoyl-CoA (R00926, EC 6.2.1.1, 6.2.1.17). Catalysed by acetyl-CoA synthetase: AM218_07025; propionyl-CoA synthetase: prpE (AM218_07030).
  Propionyladenylate <=> Propanoate. ATP + Propanoate <=> Diphosphate + Propionyladenylate (R01354, EC 6.2.1.1, 6.2.1.17). Catalysed by acetyl-CoA synthetase: AM218_07025; propionyl-CoA synthetase: prpE.
  Propanoyl phosphate <=> Propanoyl-CoA. Propanoyl-CoA + Orthophosphate <=> Propanoyl phosphate + CoA (R00921, EC 2.3.1.8). Catalysed by phosphate acetyltransferase: AM218_09680.
  Thiamin diphosphate + 2-Oxobutanoate => 2-(alpha-Hydroxypropyl)thiamine diphosphate. 2-Oxobutanoate + Thiamin diphosphate <=> 2-(alpha-Hydroxypropyl)thiamine diphosphate + CO2 (R10996, EC 1.2.4.4). Catalysed by 2-oxoisovalerate dehydrogenase E1 component: AM218_06035, AM218_15570.
  2-(alpha-Hydroxypropyl)thiamine diphosphate + Enzyme N6-(lipoyl)lysine <=> Enzyme N6-(S-propyldihydrolipoyl)lysine + Thiamin diphosphate (R10997, EC 1.2.4.4). Catalysed by 2-oxoisovalerate dehydrogenase E1 component: AM218_06035, AM218_15570.
  Enzyme N6-(dihydrolipoyl)lysine => Enzyme N6-(lipoyl)lysine. Enzyme N6-(dihydrolipoyl)lysine + NAD+ <=> Enzyme N6-(lipoyl)lysine + NADH + H+ (R07618, EC 1.8.1.4). Catalysed by dihydrolipoyl dehydrogenase: AM218_09650, AM218_15815.
  Propanoate <=> Propanoyl phosphate. ATP + Propanoate <=> ADP + Propanoyl phosphate (R01353, EC 2.7.2.1). Catalysed by acetate kinase: AM218_09685.
  Acetyl-CoA => Malonyl-CoA. ATP + Acetyl-CoA + HCO3- <=> ADP + Orthophosphate + Malonyl-CoA (R00742, EC 6.4.1.2). Catalysed by acetyl-CoA carboxylase, biotin carboxylase subunit: AM218_05180, AM218_06395; acetyl-CoA carboxylase carboxyl transferase subunit alpha: AM218_05595; acetyl-CoA carboxylase carboxyl transferase subunit beta: AM218_01825; acetyl-CoA carboxylase biotin carboxyl carrier protein: AM218_05185.
  Succinate <=> Succinyl-CoA. ATP + Succinate + CoA <=> ADP + Orthophosphate + Succinyl-CoA (R00405, EC 6.2.1.5). Catalysed by succinyl-CoA synthetase alpha subunit: AM218_11155; succinyl-CoA synthetase beta subunit: sucC (AM218_08920).
  Methylglyoxal => Hydroxyacetone. Methylglyoxal + NADPH + H+ <=> Hydroxyacetone + NADP+ (R02528, EC 1.1.1.-). Catalysed by NADP-dependent alcohol dehydrogenase: AM218_08865.

[Compounds on the reference map, across all species]
Acetyl-CoA; Succinate; Thiamin diphosphate; Malonyl-CoA; Succinyl-CoA; beta-Alanine; Propanoyl-CoA; 2-Oxobutanoate; Glycerone phosphate; Propanoate; (S)-Lactate; 3-Oxopropanoate; (S)-Lactaldehyde; Propanal; Acrylic acid; Methylglyoxal; Propane-1,2-diol; (S)-Methylmalonyl-CoA; Propynoate; Lactoyl-CoA; Propenoyl-CoA; 3-Hydroxypropanoate; (R)-Methylmalonyl-CoA; Methylmalonate; 2-Methylcitrate; beta-Alanyl-CoA; Propanoyl phosphate; (Z)-But-2-ene-1,2,3-tricarboxylate; (2S,3R)-3-Hydroxybutane-1,2,3-tricarboxylate; Hydroxyacetone; 3-Hydroxypropionyl-CoA; Propane-1-ol; Propionyladenylate; 2-Hydroxybutanoic acid; 3-Oxopropionyl-CoA; (S)-Methylmalonate semialdehyde; Enzyme N6-(lipoyl)lysine; Enzyme N6-(dihydrolipoyl)lysine; 2-(alpha-Hydroxypropyl)thiamine diphosphate; Enzyme N6-(S-propyldihydrolipoyl)lysine; 2-Methyl-trans-aconitate

[Related pathways]
  Glycolysis / Gluconeogenesis; Citrate cycle (TCA cycle); Glycine, serine and threonine metabolism; Cysteine and methionine metabolism; Valine, leucine and isoleucine degradation; beta-Alanine metabolism; Pyruvate metabolism; Pantothenate and CoA biosynthesis
